MGYG000316747.gff (ParkinsonLab/ChickenGIT_modeling): inosine-5'-phosphate biosynthesis I
Organism: an organism or community that the file does not name
5 reactions and 3 genes.

1. N6-(1,2-dicarboxyethyl)AMP AMP-lyase (fumarate-forming) (rxn00800_c0), EC 4.3.2.2
   Adenylosuccinate ⇌ AMP + Fumarate  (cytosol)
   Genes: MGYG000316747_2_66525_67946

2. 1-(5'-Phosphoribosyl)-5-amino-4-(N-succinocarboxamide)-imidazole AMP-lyase (rxn03136_c0), EC 4.3.2.2
   SAICAR ⇌ H+ + Fumarate + AICAR  (cytosol)
   Genes: MGYG000316747_2_66525_67946

3. 10-Formyltetrahydrofolate:5'-phosphoribosyl-5-amino-4-imidazolecarboxamide formyltransferase (rxn03137_c0), EC 2.1.2.3
   10-Formyltetrahydrofolate + AICAR ⇌ Tetrahydrofolate + FAICAR  (cytosol)
   Genes: MGYG000316747_4_1561_3078

4. IMP 1,2-hydrolase (decyclizing) (rxn00832_c0), EC 3.5.4.10
   H2O + IMP ⇌ FAICAR  (cytosol)
   Genes: MGYG000316747_4_1561_3078

5. 1-(5-Phosphoribosyl)-5-amino-4-carboxyimidazole:L-aspartate ligase (ADP-forming) (rxn03147_c0), EC 6.3.2.6
   ATP + L-Aspartate + 5'-Phosphoribosyl-4-carboxy-5-aminoimidazole → H+ + ADP + Phosphate + SAICAR  (cytosol)
   Genes: MGYG000316747_29_15754_15044